biotin biosynthesis from 8-amino-7-oxononanoate I in an organism or community that the file does not name
Subsystem of ecoli_k12-draft (kshitijtandon/fisabio-gapseq-workshop), a genome-scale metabolic model of an organism or community that the file does not name. It holds 3 reactions and 3 genes.

reaction | equation | compartment | EC | gene rule | PMID
rxn02312_c0: S-Adenosyl-L-methionine:8-amino-7-oxononanoate aminotransferase | S-Adenosyl-L-methionine + 8-Amino-7-oxononanoate <-> 7-8-Diaminononanoate + S-Adenosyl-4-methylthio-2-oxobutanoate | cytosol | 2.6.1.62 | NP_415295.1 | -
rxn02277_c0: 7,8-Diaminononanoate:carbon-dioxide cyclo-ligase | CO2 + ATP + 7-8-Diaminononanoate -> Phosphate + 3 H+ + ADP + Dethiobiotin | cytosol | 6.3.3.3 | NP_415299.1 | -
rxn05927_c0: Dethiobiotin:sulfur sulfurtransferase | 2 S-Adenosyl-L-methionine + Dethiobiotin + 2 Reducedferredoxin + S -> 2 L-Methionine + BIOT + 2 5'-Deoxyadenosine + 2 Oxidizedferredoxin | cytosol | 2.8.1.6 | NP_415296.1 | -

Genes: NP_415299.1, NP_415295.1, NP_415296.1